Pathway: Carbon metabolism - Methanolobus sp. ZRKC1
KEGG pathway mezk01200
Organism: Methanolobus sp. ZRKC1
Genes are placed on KEGG's reference pathway by orthology. The organism may not use every step.
Only part of this genome's gene assignments is listed here.
Class: Pathway map

Carbon metabolism is the most basic aspect of life. This map presents an overall view of central carbon metabolism, where the number of carbons is shown for each compound denoted by a circle, excluding a cofactor (CoA, CoM, THF, or THMPT) that is replaced by an asterisk. The map contains carbon utilization pathways of glycolysis (map00010), pentose phosphate pathway (map00030), and citrate cycle (map00020), and six known carbon fixation pathways (map00710 and map00720) as well as some pathways of methane metabolism (map00680). The six carbon fixation pathways are: (1) reductive pentose phosphate cycle (Calvin cycle) in plants and cyanobacteria that perform oxygenic photosynthesis, (2) reductive citrate cycle in photosynthetic green sulfur bacteria and some chemolithoautotrophs, (3) 3-hydroxypropionate bi-cycle in photosynthetic green nonsulfur bacteria, two variants of 4-hydroxybutyrate pathways in Crenarchaeota called (4) hydroxypropionate-hydroxybutyrate cycle and (5) dicarboxylate-hydroxybutyrate cycle, and (6) reductive acetyl-CoA pathway in methanogenic bacteria.

Reactions:
- D-Glyceraldehyde 3-phosphate <=> Glycerone phosphate (R01015, EC 5.3.1.1). Catalysed by triosephosphate isomerase (TIM): tpiA (V7O59_07525).
- Phosphoenolpyruvate => Pyruvate. ATP + Pyruvate <=> ADP + Phosphoenolpyruvate (R00200, EC 2.7.1.40). Catalysed by pyruvate kinase: pyk (V7O59_09430).
- Formylmethanofuran => 5-Formyl-5,6,7,8-tetrahydromethanopterin. Formylmethanofuran + 5,6,7,8-Tetrahydromethanopterin <=> Methanofuran + 5-Formyl-5,6,7,8-tetrahydromethanopterin (R03390, EC 2.3.1.101). Catalysed by formylmethanofuran--tetrahydromethanopterin N-formyltransferase: fhcD (V7O59_05995).
- 5,10-Methylenetetrahydromethanopterin => 5-Methyl-5,6,7,8-tetrahydromethanopterin. 5,10-Methylenetetrahydromethanopterin + Reduced coenzyme F420 <=> 5-Methyl-5,6,7,8-tetrahydromethanopterin + Coenzyme F420 (R04464, EC 1.5.98.2). Catalysed by 5,10-methylenetetrahydromethanopterin reductase: mer (V7O59_04260).
- 5-Methyl-5,6,7,8-tetrahydromethanopterin + Coenzyme M => 2-(Methylthio)ethanesulfonate. 5-Methyl-5,6,7,8-tetrahydromethanopterin + Coenzyme M + 2 Sodium cation(side 1) <=> 5,6,7,8-Tetrahydromethanopterin + 2-(Methylthio)ethanesulfonate + 2 Sodium cation(side 2) (R04347, EC 7.2.1.4). Catalysed by tetrahydromethanopterin S-methyltransferase subunit A: mtrA (V7O59_03465); tetrahydromethanopterin S-methyltransferase subunit C: mtrC (V7O59_03455); tetrahydromethanopterin S-methyltransferase subunit D: mtrD (V7O59_03450); tetrahydromethanopterin S-methyltransferase subunit E: mtrE (V7O59_03445); tetrahydromethanopterin S-methyltransferase subunit G: mtrG (V7O59_03475).
- O-Phospho-L-serine => L-Serine. O-Phospho-L-serine + H2O <=> L-Serine + Orthophosphate (R00582, EC 3.1.3.3). Catalysed by phosphoserine phosphatase: serB (V7O59_07315).
- Methanol => 2-(Methylthio)ethanesulfonate. Methanol + Coenzyme M <=> 2-(Methylthio)ethanesulfonate + H2O (R09098, EC 2.1.1.90). Catalysed by methanol---5-hydroxybenzimidazolylcobamide Co-methyltransferase: mtaB (V7O59_10325), mtaB (V7O59_13485).
- Links Coenzyme M + 5-Methyl-H4SPT and 2-(Methylthio)ethanesulfonate + Tetrahydrosarcinapterin. 5-Methyl-H4SPT + Coenzyme M + 2 Sodium cation(side 1) <=> Tetrahydrosarcinapterin + 2-(Methylthio)ethanesulfonate + 2 Sodium cation(side 2) (R12291, EC 7.2.1.4). Catalysed by tetrahydromethanopterin S-methyltransferase subunit A: mtrA; tetrahydromethanopterin S-methyltransferase subunit C: mtrC; tetrahydromethanopterin S-methyltransferase subunit D: mtrD; tetrahydromethanopterin S-methyltransferase subunit E: mtrE; tetrahydromethanopterin S-methyltransferase subunit G: mtrG.

Modules complete in this genome:
- Methanogenesis, CO2 => methane (M00567)
